Ubiquinone Biosynthesis in Komagataella phaffii GS115
Subsystem of modelPP_BGL (edkerk/pcSecYeastSpecies), a genome-scale metabolic model of Komagataella phaffii GS115. It holds 5 reactions.
The model file names no subsystems; reactions are grouped by the subsystem or pathway that their identifiers have in BiGG, VMH, KEGG or MetaCyc, so a group may be only a fragment of its pathway.

1. 3-(4-hydroxyphenyl-)lactate formation (34HPLFM), EC 1.1.1.222, 1.1.1.237
   H+ + NADH + 3-(4-Hydroxyphenyl)pyruvate → NAD+ + 3-(4-Hydroxyphenyl)lactate  (mitochondrion)

2. 4-hydroxycinnamate formation (T4HCINNMFM), EC 4.2.1.-
   3-(4-Hydroxyphenyl)lactate → H2O + trans-4-Hydroxycinnamate  (mitochondrion)

3. p-coumaroyl-CoA formation (COUCOAFm), EC 6.2.1.12
   ATP + CoA + trans-4-Hydroxycinnamate → Diphosphate + AMP + p-coumaroyl-CoA  (mitochondrion)

4. 4-hydroxybenzoyl-CoA formation (4HBZCOAFm)
   H2O + NAD+ + CoA + p-coumaroyl-CoA → H+ + NADH + Acetyl-CoA + 4-hydroxybenzoyl-CoA  (mitochondrion)

5. 4-hydroxybenzoate formation (4HBZFm), EC 3.1.2.23
   H2O + 4-hydroxybenzoyl-CoA → H+ + CoA + 4-Hydroxybenzoate  (mitochondrion)